Histidine metabolism in Escherichia coli DEC14D
Subsystem of AGORA2 Escherichia coli DEC14D, a genome-scale metabolic model of Escherichia coli DEC14D, version 2.01. It holds 16 reactions and 17 genes.

1. ATP phosphoribosyltransferase, EC 2.4.2.17
   ATP + 5-Phospho-alpha-D-ribose 1-diphosphate => Diphosphate + 1-(5-Phosphoribosyl)-ATP  (cytosol)
   Genes: 868204.3.2357_1.peg

2. phosphoribosyl-ATP pyrophosphatase, EC 3.6.1.31
   H2O + 1-(5-Phosphoribosyl)-ATP => H+ + Diphosphate + 1-(5-Phosphoribosyl)-AMP  (cytosol)
   Genes: 868204.3.2364_5_4.peg

3. phosphoribosyl-AMP cyclohydrolase, EC 3.5.4.19
   H2O + 1-(5-Phosphoribosyl)-AMP => 1-(5-Phosphoribosyl)-5-[(5-phosphoribosylamino)methylideneamino]imidazole-4-carboxamide  (cytosol)
   Genes: 868204.3.2364_5_4.peg

4. 1-(5-phosphoribosyl)-5-[(5-phosphoribosylamino)methylideneamino)imidazole-4-carboxamide isomerase, EC 5.3.1.16
   1-(5-Phosphoribosyl)-5-[(5-phosphoribosylamino)methylideneamino]imidazole-4-carboxamide <=> 5-[(5-phospho-1-deoxyribulos-1-ylamino)methylideneamino]-1-(5-phosphoribosyl)imidazole-4-carboxamide  (cytosol)
   Genes: 868204.3.2362_6.peg

5. Imidazole-glycerol-3-phosphate synthase, EC 2.4.2.-
   L-glutamine + 5-[(5-phospho-1-deoxyribulos-1-ylamino)methylideneamino]-1-(5-phosphoribosyl)imidazole-4-carboxamide => 5-Amino-1-(5-Phospho-D-ribosyl)imidazole-4-carboxamide + D-erythro-1-(Imidazol-4-yl)glycerol 3-phosphate + L-glutamate + H+  (cytosol)
   Genes: 868204.3.2361_7.peg

6. imidazoleglycerol-phosphate dehydratase, EC 4.2.1.19
   D-erythro-1-(Imidazol-4-yl)glycerol 3-phosphate => H2O + 3-(Imidazol-4-yl)-2-oxopropyl phosphate  (cytosol)
   Genes: 868204.3.2360_11_8.peg

7. Histidinol-phosphate aminotransferase (EC 2.6.1.9)
   2-Oxoglutarate + L-Histidinol phosphate <=> L-glutamate + 3-(Imidazol-4-yl)-2-oxopropyl phosphate  (cytosol)
   Genes: 868204.3.2359_9.peg

8. formimidoylglutamase, EC 3.5.3.8
   N-Formimidoyl-L-glutamate + H2O + H+ => Formamide + L-glutamate  (cytosol)
   Genes: BE27_RS02465

9. histidinol-phosphatase, EC 3.1.3.15
   H2O + L-Histidinol phosphate => L-Histidinol + phosphate  (cytosol)
   Genes: 868204.3.2360_11_8.peg

10. histidinol dehydrogenase, EC 1.1.1.23
   H2O + L-Histidinol + 2 NAD+ => 3 H+ + L-histidine + 2 NADH  (cytosol)
   Genes: 868204.3.2358_15.peg

11. Histidine Decarboxylase, EC 4.1.1.22, 4.1.1.28
   H+ + L-histidine => CO2 + Histamine  (cytosol)
   Genes: BE27_RS02730 or WP_001005579.1

12. L-histidinol:NAD+ oxidoreductase
   L-Histidinol + NAD+ <=> H+ + L-Histidinal + NADH  (cytosol)
   Genes: (BE27_RS13075 or WP_001440382.1) or (BE27_RS13075 or WP_001440382.1)

13. L-histidinal:NAD+ oxidoreductase
   H2O + L-Histidinal + NAD+ => 2 H+ + L-histidine + NADH  (cytosol)
   Genes: (WP_001440382.1 or BE27_RS13075) or (BE27_RS13075 or WP_001440382.1)

14. Imidazole Acetaldeyde Dehydrogenase, EC 1.2.1.3
   H2O + imidazole-4-acetaldehyde + NAD+ => 2 H+ + imidazol-4-ylacetate + NADH  (cytosol)
   Genes: WP_001075683.1 or WP_000183978.1 or WP_000153502.1

15. iad[c] amidohydrolase, EC 3.5.1.4
   H2O + Indole-3-acetamide => indole-3-acetate + Ammonium  (cytosol)
   Genes: BE27_RS22520

16. N-Formyl-L-aspartate amidohydrolase
   H2O + N-Formyl-L-aspartate <=> L-aspartate + Formate  (cytosol)
   Genes: BE27_RS14315

Genes: 868204.3.2357_1.peg, BE27_RS02465, BE27_RS02730, WP_001005579.1, 868204.3.2358_15.peg, BE27_RS13075, WP_001440382.1, 868204.3.2360_11_8.peg, 868204.3.2359_9.peg, 868204.3.2361_7.peg, WP_001075683.1, WP_000183978.1, WP_000153502.1, BE27_RS22520, BE27_RS14315, 868204.3.2364_5_4.peg, 868204.3.2362_6.peg